Skeletal Muscle ['T1(81461)'] (ACabbia/tissueModels-distance), a genome-scale metabolic model of an organism or community that the file does not name: subsystems with one or two reactions
The model file names no subsystems; reactions are grouped by the subsystem or pathway that their identifiers have in BiGG, VMH, KEGG or MetaCyc, so a group may be only a fragment of its pathway.

Membrane Lipid Metabolism
1. acetyl-CoA C-acetyltransferase (ACACT1r), EC 2.3.1.9
   2 acetyl-CoA(4-) <-> acetoacetyl-CoA(4-) + coenzyme A(4-)  (cytoplasm)
   Genes: HGNC:94
2. acetyl-CoA carboxylase (ACCOAC), EC 6.4.1.2
   acetyl-CoA(4-) + ATP(4-) + hydrogencarbonate -> ADP(3-) + H+ + malonyl-CoA(5-) + phosphate  (cytoplasm)
   Genes: HGNC:84 or HGNC:84 or (HGNC:84 and HGNC:85) or (HGNC:84 and HGNC:85) or HGNC:84 or (HGNC:85 and HGNC:84) or (HGNC:84 and HGNC:85) or HGNC:84 or (HGNC:84 and HGNC:85) or HGNC:84

Murein Recycling
1. N-acetylglucosamine kinase (ACGAMK), EC 2.7.1.59
   aldehydo-N-acetyl-D-glucosamine + ATP(4-) -> N-acetyl-D-glucosamine 6-phosphate(2-) + ADP(3-) + H+  (cytoplasm)
   Genes: HGNC:17174

Aminosugars metabolism
1. phosphoacetylglucosamine mutase (ACGAMPM), EC 5.4.2.3
   N-acetyl-D-glucosamine 6-phosphate(2-) <-> 2-acetamido-2-deoxy-D-glucopyranose 1-phosphate  (cytoplasm)
   Genes: HGNC:8907
2. UDP-N-acetylglucosamine 4-epimerase (UAG4E), EC 5.1.3.2, 5.1.3.7
   UDP-N-acetyl-alpha-D-glucosamine(2-) <-> UDP-N-acetyl-D-galactosamine(2-)  (cytoplasm)
   Genes: HGNC:4116

Vitamin B2 metabolism
1. acid phosphatase (FMN) (ACP1_FMN_)
   FMN(3-) + H2O -> phosphate + riboflavin  (cytoplasm)
   Genes: HGNC:122 or HGNC:124 or HGNC:125 or HGNC:29609

Heme Degradation
1. Heme oxygenase 1 (HOXG), EC 1.14.99.3
   5 H+ + 3 NADPH(4-) + 3 dioxygen + ferroheme b -> biliverdin(2-) + carbon monoxide + iron(2+) + 3 H2O + 3 NADP(3-)  (cytoplasm)
   Genes: HGNC:5013 or HGNC:5014
2. Nad(p)h biliverdin reductase (BILIRED), EC 1.3.1.24
   biliverdin(2-) + H+ + NADPH(4-) -> bilirubin(2-) + NADP(3-)  (cytoplasm)
   Genes: HGNC:1062 or HGNC:1063

Nucleotide Metabolism
1. CTP synthase (NH3) (CTPS1), EC 6.3.4.2
   ATP(4-) + ammonium + UTP(4-) -> ADP(3-) + CTP(4-) + 2 H+ + phosphate  (cytoplasm)
   Genes: HGNC:2519 or HGNC:2520

Ascorbate and aldarate metabolism
1. dehydroascorbate reductase (DASCBR)
   dehydroascorbide(1-) + H+ + NADPH(4-) -> L-ascorbate + NADP(3-)  (cytoplasm)
   Genes: HGNC:16065 or HGNC:4330 or HGNC:13312
2. Glutathione dehydrogenase (dehydroascorbate reductase) (GTHDH), EC 1.8.5.1
   dehydroascorbide(1-) + 2 glutathionate(1-) -> L-ascorbate + glutathione disulfide(2-)  (cytoplasm)
   Genes: HGNC:4330 or HGNC:16065 or HGNC:16065

Tetrahydrobiopterin
1. Tetrahydrobiopterin-4a-carbinolamine dehydratase (THBPT4ACAMDASE)
   4a-hydroxytetrahydrobiopterin -> 6,7-dihydrobiopterin + H2O  (cytoplasm)
   Genes: HGNC:8646
2. 6,7-dihydropteridine reductase (DHPR), EC 1.5.1.34
   6,7-dihydrobiopterin + H+ + NADH(2-) -> NAD(1-) + 5,6,7,8-tetrahydrobiopterin  (cytoplasm)
   Genes: HGNC:9752

Polyprenyl Metabolism
1. decaprenyl synthase (DPPS), EC 2.5.1.91
   2-trans,6-trans-farnesyl diphosphate(3-) + 7 isopentenyl diphosphate(3-) -> all trans Decaprenyl diphosphate + 7 diphosphate(3-)  (cytoplasm)

Methane metabolism
1. formate dehydrogenase (FDH), EC 1.2.1.2
   formate + NAD(1-) -> CO2 + NADH(2-)  (cytoplasm)
   Genes: HGNC:3978

Proline Metabolism
1. L-glutamate 5-semialdehyde dehydratase, reversible, mitochondrial (G5SADrm)
   L-glutamic 5-semialdehyde -> 1-pyrroline-5-carboxylate + H2O + H+  (mitochondrion)

Chondroitin / heparan sulfate biosynthesis
1. UDPGal-chondroitin acetylgalactosaminyltransferase I, Golgi (GALNACT1g)
   chondroitin sulfate/heparan sulfate linkage region (GlcA-(Gal)2-Xyl-L-Ser (protein)) + UDP-N-acetyl-D-galactosamine(2-) -> chondroitin sulfate precursor (GalNAc-GlcA-(Gal)2-Xyl-L-Ser (protein)) + H+ + UDP(3-)  (Golgi apparatus)
   Genes: HGNC:24290 or HGNC:24292

Glyoxylate Metabolism
1. Glycolate dehydrogenase (NADP) (GLYCLTDy), EC 1.1.1.79
   glyoxylate + H+ + NADPH(4-) -> glycolate + NADP(3-)  (cytoplasm)
   Genes: HGNC:4570

Nitrogen metabolism
1. carboxylic acid dissociation (H2CO3D)
   CO2 + H2O <-> H+ + hydrogencarbonate  (cytoplasm)
   Genes: HGNC:1368 or HGNC:1371 or HGNC:1372 or HGNC:1373 or HGNC:1374 or HGNC:1375 or HGNC:1380 or HGNC:1381 or HGNC:1383 or HGNC:14914

C5-Branched dibasic acid metabolism
1. Itaconate--CoA ligase (GDP-forming), mitochondrial (ITCOAL1m), EC 6.2.1.4
   coenzyme A(4-) + GTP(4-) + itaconate(2-) <-> GDP(3-) + itaconyl-CoA(5-) + phosphate  (mitochondrion)
   Genes: HGNC:11449 and HGNC:11450
2. Itaconate--CoA ligase (ADP-forming), mitochondrial (ITCOALm), EC 6.2.1.5
   ATP(4-) + coenzyme A(4-) + itaconate(2-) <-> ADP(3-) + itaconyl-CoA(5-) + phosphate  (mitochondrion)
   Genes: HGNC:11448 and HGNC:11449

Anaplerotic Reactions
1. malic enzyme (NADP) (ME2), EC 1.1.1.40
   (S)-malate(2-) + NADP(3-) -> CO2 + NADPH(4-) + pyruvate  (cytoplasm)
   Genes: HGNC:6983
2. inorganic diphosphatase (PPA), EC 3.6.1.1
   H2O + diphosphate(3-) -> H+ + 2 phosphate  (cytoplasm)
   Genes: HGNC:30042 or HGNC:9226

Methionine Metabolism
1. methionine synthase (METS), EC 2.1.1.13
   5-methyltetrahydrofolate(2-) + L-homocysteine -> H+ + L-methionine + (6S)-5,6,7,8-tetrahydrofolate(2-)  (cytoplasm)
   Genes: HGNC:7468
2. methionine adenosyltransferase (METAT), EC 2.5.1.6
   ATP(4-) + H2O + L-methionine -> S-adenosyl-L-methionine + phosphate + diphosphate(3-)  (cytoplasm)
   Genes: HGNC:6903 or (HGNC:6904 and HGNC:6905)

Tyr, Phe, Trp Biosynthesis
1. L-Phenylalanine,tetrahydrobiopterin:oxygen oxidoreductase (4-hydroxylating) (PHETHPTOX2)
   dioxygen + L-phenylalanine + 5,6,7,8-tetrahydrobiopterin -> 4a-hydroxytetrahydrobiopterin + L-tyrosine  (cytoplasm)
   Genes: HGNC:8582

CoA Biosynthesis
1. phosphopantothenate-cysteine ligase (PPNCL3), EC 6.3.2, 6.3.2.5
   (R)-4'-phosphonatopantothenate(3-) + ATP(4-) + L-cysteine -> N-[(R)-4-phosphonatopantothenoyl]-L-cysteinate(3-) + AMP(2-) + H+ + diphosphate(3-)  (cytoplasm)
   Genes: HGNC:25686

Redox Metabolism
1. Peroxidase (multiple substrates) (PRDX), EC 1.11.1.21, 1.11.1.6, 1.11.1.7
   hydrogen peroxide + methanol -> formaldehyde + 2 H2O  (cytoplasm)
   Genes: HGNC:16753 or HGNC:3423

Vitamin D
1. Previtamin D3 formation (PVD3)
   cholesta-5,7-dien-3beta-ol <-> Previtamin D3  (cytoplasm)
2. Vitamin D3 formation (VD3)
   Previtamin D3 <-> calciol  (cytoplasm)

VITAMIN D METABOLISM
1. RE2240 (RE2240C), EC 1.14.13.126
   calcidiol + H+ + NADPH(4-) + dioxygen -> (24R)-24,25-dihydroxycalciol + H2O + NADP(3-)  (cytoplasm)
2. 1-alpha hydroxylation of 25-hydroxy vitamin D (25HVITD3c)
   calcidiol + H+ + NADPH(4-) + dioxygen -> calcitriol + H2O + NADP(3-)  (cytoplasm)
   Genes: HGNC:2606

LINOLEATE METABOLISM
1. RE3258 (RE3258R)
   vernolic acid + H2O <-> 12,13-hydroxyoctadec-9(Z)-enoate  (endoplasmic reticulum)
   Genes: HGNC:3401
2. RE3259 (RE3259R), EC 3.3.2.-
   9(10)-EpOME + H2O <-> 9,10-hydroxyoctadec-12(Z)-enoate  (endoplasmic reticulum)
   Genes: HGNC:3401

Alternate Carbon and Nitrogen source, Dipeptide Metabolism
1. hydrolysis of Leucylleucine in the small intestine for cellular uptake (LEULEULAPc), EC 3.4.13
   H2O + Leucylleucine <-> 2 L-leucine  (cytoplasm)
   Genes: HGNC:18449

Porphyrin and chlorophyll metabolism
1. ferroxidase (FERO), EC 1.16.3.1
   4 iron(2+) + 4 H+ + dioxygen -> 4 iron(3+) + 2 H2O  (cytoplasm)
   Genes: HGNC:4866

Transport, Glycosomal
1. Phosphate transporter, peroxisome (PItx)
   phosphate [cytoplasm] <-> phosphate [peroxisome]

D-Alanine metabolism
1. pyruvate peroxisomal transport via proton symport (PYRt2p)
   H+ [cytoplasm] + pyruvate [cytoplasm] <-> H+ [peroxisome] + pyruvate [peroxisome]
   Genes: HGNC:10922 or HGNC:10928